Glycine, serine, alanine, and threonine metabolism in Oscillibacter nov ERR1022355
Subsystem of AGORA2 Oscillibacter nov ERR1022355, a genome-scale metabolic model of Oscillibacter nov ERR1022355, version 2.01. It holds 12 reactions and 20 genes.
Reactions are grouped by the subsystem they have in other AGORA2 strains.

1. aspartate kinase, irreversible
   L-aspartate + ATP → 4-Phospho-L-aspartate + ADP  (cytoplasm)
   Genes: ERR1022355.contigs.RAST.CDS.3136

2. aspartate-semialdehyde dehydrogenase, EC 1.2.1.11
   L-Aspartate 4-semialdehyde + NADP+ + phosphate ⇌ 4-Phospho-L-aspartate + H+ + NADPH  (cytoplasm)
   Genes: ERR1022355.contigs.RAST.CDS.2916

3. homoserine dehydrogenase (NADH), EC 1.1.1.3
   L-homoserine + NAD+ ⇌ L-Aspartate 4-semialdehyde + H+ + NADH  (cytoplasm)
   Genes: ERR1022355.contigs.RAST.CDS.27 or ERR1022355.contigs.RAST.CDS.3137

4. homoserine dehydrogenase (NADPH), EC 1.1.1.3
   L-homoserine + NADP+ ⇌ L-Aspartate 4-semialdehyde + H+ + NADPH  (cytoplasm)
   Genes: ERR1022355.contigs.RAST.CDS.3137 or ERR1022355.contigs.RAST.CDS.27

5. homoserine kinase, EC 2.7.1.39
   ATP + L-homoserine → ADP + H+ + O-phosphonato-L-homoserine(2-)  (cytoplasm)
   Genes: ERR1022355.contigs.RAST.CDS.3072

6. Threonine Synthase, EC 4.2.3.1
   H2O + O-phosphonato-L-homoserine(2-) → phosphate + L-threonine  (cytoplasm)
   Genes: ERR1022355.contigs.RAST.CDS.1645 or ERR1022355.contigs.RAST.CDS.364

7. Threonine Aldolase, EC 4.1.2.5
   L-threonine ⇌ Acetaldehyde + Glycine  (cytoplasm)
   Genes: ERR1022355.contigs.RAST.CDS.2891

8. Glycine Hydroxymethyltransferase, Reversible, EC 2.1.2.1
   L-serine + 5,6,7,8-Tetrahydrofolate ⇌ Glycine + H2O + 5,10-Methylenetetrahydrofolate  (cytoplasm)
   Genes: ERR1022355.contigs.RAST.CDS.2741

9. L-Threonine Deaminase, EC 4.3.1.19
   L-threonine → 2-Oxobutanoate + Ammonium  (cytoplasm)
   Genes: ERR1022355.contigs.RAST.CDS.2393 or ERR1022355.contigs.RAST.CDS.1406

10. 3-Phospho-D-glycerateNAD+ 2-oxidoreductase, EC 1.1.1.95
   3-Phospho-D-glycerate + NAD+ ⇌ 3-phosphonatooxypyruvate(3-) + H+ + NADH  (cytoplasm)
   Genes: ERR1022355.contigs.RAST.CDS.1191 or ERR1022355.contigs.RAST.CDS.275 or ERR1022355.contigs.RAST.CDS.2149 or ERR1022355.contigs.RAST.CDS.233 or ERR1022355.contigs.RAST.CDS.2581 or ERR1022355.contigs.RAST.CDS.838 or ERR1022355.contigs.RAST.CDS.975 or ERR1022355.contigs.RAST.CDS.2636

11. Phosphoserine Transaminase, EC 2.6.1.52
   3-phosphonatooxypyruvate(3-) + L-glutamate → 2-Oxoglutarate + O-Phospho-L-serine  (cytoplasm)
   Genes: ERR1022355.contigs.RAST.CDS.837

12. Phosphoserine Phosphatase (L-Serine), EC 3.1.3.3
   H2O + O-Phospho-L-serine → phosphate + L-serine  (cytoplasm)
   Genes: ERR1022355.contigs.RAST.CDS.3072

Genes: ERR1022355.contigs.RAST.CDS.2916, ERR1022355.contigs.RAST.CDS.3136, ERR1022355.contigs.RAST.CDS.2741, ERR1022355.contigs.RAST.CDS.27, ERR1022355.contigs.RAST.CDS.3137, ERR1022355.contigs.RAST.CDS.3072, ERR1022355.contigs.RAST.CDS.1191, ERR1022355.contigs.RAST.CDS.275, ERR1022355.contigs.RAST.CDS.2149, ERR1022355.contigs.RAST.CDS.233, ERR1022355.contigs.RAST.CDS.2581, ERR1022355.contigs.RAST.CDS.838, ERR1022355.contigs.RAST.CDS.975, ERR1022355.contigs.RAST.CDS.2636, ERR1022355.contigs.RAST.CDS.837, ERR1022355.contigs.RAST.CDS.2891, ERR1022355.contigs.RAST.CDS.2393, ERR1022355.contigs.RAST.CDS.1406, ERR1022355.contigs.RAST.CDS.1645, ERR1022355.contigs.RAST.CDS.364